Phosphatidylethanolamine Biosynthesis PE(14:0/PGF1alpha) (SMP0127119, PW128738)

Organism: Homo sapiens
Category: Metabolite Pathway / Metabolic

Reactions among these elements
1. Ethanolamine + Adenosine triphosphate => O-Phosphoethanolamine + Adenosine diphosphate + Hydrogen Ion; catalyst: Choline/ethanolamine kinase (CHKA)
2. Cytidine triphosphate + O-Phosphoethanolamine => Pyrophosphate + CDP-ethanolamine; catalyst: Ethanolamine-phosphate cytidylyltransferase (PCYT2)

Proteins
Choline/ethanolamine kinase (CHKB, Q9Y259); Ethanolamine-phosphate cytidylyltransferase (PCYT2, Q99447); PhosphatidylSerine SYnthase; Choline/EthanolaminePhosphoTransferase

Genes in the diagram
CHKA, PTDSS1, PISD, CEPT1

Metabolites
Adenosine diphosphate; Adenosine triphosphate; Carbon dioxide; CDP-ethanolamine; Choline; Cytidine monophosphate; Cytidine triphosphate; Ethanolamine; Hydrogen Ion; L-Serine; O-Phosphoethanolamine; Phosphatidylcholine; Pyrophosphate

Summary
Phosphatidylethanolamines (PE) are a class of phospholipids that incorporate a phosphoric acid headgroup into a diacylglycerol backbone. They are the second most abundant phospholipid in eukaryotic cell membranes, and contrary to phosphatidylcholine, it is concentrated with phosphatidylserine in the cell membrane's inner leaflet. In Homo sapiens, there exist two phosphatidylethanolamine biosynthesis pathways. In the visualization, all enzymes that are dark green in colour are membrane-localized. The first pathway synthesizes phosphatidylethanolamine from ethanolamine via the Kennedy pathway. First, the cytosol-localized enzyme choline/ethanolamine kinase catalyzes the conversion of choline into phosphocholine. Second, choline-phosphate cytidylyltransferase, localized to the endoplasmic reticulum membrane, catalyzes the conversion of phosphocholine to CDP-choline. Last, choline/ethanolaminephosphotransferase catalyzes phosphatidylcholine biosynthesis from CDP-choline. It requires either magnesium or manganese ions as cofactors. Phosphatidylethanolamine is also synthesized from phosphatidylserine at the mitochondrial inner membrane by phosphatidylserine decarboxylase. Phosphatidylserine, itself, is synthesized using a base-exchange reaction with phosphatidylcholine. This reaction is catalyzed by phosphatidylserine synthase which is located in the endoplasmic reticulum membrane.

References
PMID 22791820, PMID 10893425, PMID 19915674, PMID 1618328, PMID 16554811, PMID 15489334, PMID 9083101, PMID 14702039